One subsystem of Sphingomonas_sp__MAG_02__testmultiplegenomes_RAST_fbamodel_SEED_model (TheMEMOLab/SalmonMicrobialGenomeAtlas_SMGA), a genome-scale metabolic model of Sphingomonas sp.: 12 reactions and 12 genes.
The model file names no subsystems; reactions are grouped by the subsystem or pathway that their identifiers have in BiGG, VMH, KEGG or MetaCyc, so a group may be only a fragment of its pathway.

1. Acetyl-CoA:acetyl-CoA C-acetyltransferase, EC 2.3.1.9
   2 Acetyl-CoA => CoA + Acetoacetyl-CoA  (cytosol_0)
   Genes: (Sphingomonas_sp._MAG_02__testmultiplegenomes.RAST.CDS.569 or Sphingomonas_sp._MAG_02__testmultiplegenomes.RAST.CDS.2262 or Sphingomonas_sp._MAG_02__testmultiplegenomes.RAST.CDS.3713) or (Sphingomonas_sp._MAG_02__testmultiplegenomes.RAST.CDS.2262 or Sphingomonas_sp._MAG_02__testmultiplegenomes.RAST.CDS.569)

2. (S)-3-Hydroxybutanoyl-CoA:NAD+ oxidoreductase, EC 1.1.1.211, 1.1.1.35
   NAD + (S)-3-Hydroxybutyryl-CoA <=> NADH + H+ + Acetoacetyl-CoA  (cytosol_0)
   Genes: Sphingomonas_sp._MAG_02__testmultiplegenomes.RAST.CDS.787 or (Sphingomonas_sp._MAG_02__testmultiplegenomes.RAST.CDS.787 or Sphingomonas_sp._MAG_02__testmultiplegenomes.RAST.CDS.2222) or (Sphingomonas_sp._MAG_02__testmultiplegenomes.RAST.CDS.196 or Sphingomonas_sp._MAG_02__testmultiplegenomes.RAST.CDS.3751)

3. (S)-3-Hydroxybutanoyl-CoA hydro-lyase, EC 4.2.1.-, 4.2.1.17, 4.2.1.55
   (S)-3-Hydroxybutyryl-CoA => H2O + Crotonyl-CoA  (cytosol_0)
   Genes: (Sphingomonas_sp._MAG_02__testmultiplegenomes.RAST.CDS.787 or Sphingomonas_sp._MAG_02__testmultiplegenomes.RAST.CDS.2222) or Sphingomonas_sp._MAG_02__testmultiplegenomes.RAST.CDS.652

4. Butanoyl-CoA:oxygen 2-oxidoreductase, EC 1.3.3.6, 1.3.8.1, 1.3.99.-
   Crotonyl-CoA + FADH2 => FAD + H+ + Butyryl-CoA  (cytosol_0)
   Genes: Sphingomonas_sp._MAG_02__testmultiplegenomes.RAST.CDS.3107 or Sphingomonas_sp._MAG_02__testmultiplegenomes.RAST.CDS.2394

5. Octanoyl-CoA:oxygen 2-oxidoreductase, EC 1.3.3.6, 1.3.99.-, 1.3.99.13
   FAD + H+ + Octanoyl-CoA <=> FADH2 + (2E)-Octenoyl-CoA  (cytosol_0)
   Genes: (Sphingomonas_sp._MAG_02__testmultiplegenomes.RAST.CDS.3107 or Sphingomonas_sp._MAG_02__testmultiplegenomes.RAST.CDS.2394) or Sphingomonas_sp._MAG_02__testmultiplegenomes.RAST.CDS.786

6. Lauroyl-CoA:(acceptor) 2,3-oxidoreductase, EC 1.3.3.6, 1.3.99.-, 1.3.99.13
   FAD + H+ + Lauroyl-CoA <=> FADH2 + (2E)-Dodecenoyl-CoA  (cytosol_0)
   Genes: (Sphingomonas_sp._MAG_02__testmultiplegenomes.RAST.CDS.3107 or Sphingomonas_sp._MAG_02__testmultiplegenomes.RAST.CDS.2394) or Sphingomonas_sp._MAG_02__testmultiplegenomes.RAST.CDS.786

7. Decanoyl-CoA:(acceptor) 2,3-oxidoreductase, EC 1.3.3.6, 1.3.99.-, 1.3.99.13
   FAD + H+ + Decanoyl-CoA <=> FADH2 + (2E)-Decenoyl-CoA  (cytosol_0)
   Genes: (Sphingomonas_sp._MAG_02__testmultiplegenomes.RAST.CDS.2394 or Sphingomonas_sp._MAG_02__testmultiplegenomes.RAST.CDS.3107) or Sphingomonas_sp._MAG_02__testmultiplegenomes.RAST.CDS.786

8. Glutaryl-CoA:(acceptor) 2,3-oxidoreductase (decarboxylating), EC 1.3.99.7
   FAD + H+ + Glutaryl-CoA => CO2 + Crotonyl-CoA + FADH2  (cytosol_0)
   Genes: (Sphingomonas_sp._MAG_02__testmultiplegenomes.RAST.CDS.3107 or Sphingomonas_sp._MAG_02__testmultiplegenomes.RAST.CDS.2394) or Sphingomonas_sp._MAG_02__testmultiplegenomes.RAST.CDS.250

9. Tetradecanoyl-CoA:(acceptor) 2,3-oxidoreductase, EC 1.3.3.6, 1.3.99.-, 1.3.99.13
   FAD + H+ + Myristoyl-CoA <=> FADH2 + (2E)-Tetradecenoyl-CoA  (cytosol_0)
   Genes: (Sphingomonas_sp._MAG_02__testmultiplegenomes.RAST.CDS.2394 or Sphingomonas_sp._MAG_02__testmultiplegenomes.RAST.CDS.3107) or Sphingomonas_sp._MAG_02__testmultiplegenomes.RAST.CDS.786

10. (S)-3-Hydroxybutanoyl-CoA 3-epimerase, EC 5.1.2.3
   (S)-3-Hydroxybutyryl-CoA <=> (R)-3-Hydroxybutanoyl-CoA  (cytosol_0)
   Genes: Sphingomonas_sp._MAG_02__testmultiplegenomes.RAST.CDS.787

11. Palmitoyl-CoA:oxygen 2-oxidoreductase, EC 1.3.3.6, 1.3.8.9, 1.3.99.-
   FAD + H+ + Palmitoyl-CoA <=> FADH2 + (2E)-Hexadecenoyl-CoA  (cytosol_0)
   Genes: (Sphingomonas_sp._MAG_02__testmultiplegenomes.RAST.CDS.3107 or Sphingomonas_sp._MAG_02__testmultiplegenomes.RAST.CDS.2394) or Sphingomonas_sp._MAG_02__testmultiplegenomes.RAST.CDS.786

12. Hexanoyl-CoA:(acceptor) 2,3-oxidoreductase, EC 1.3.3.6, 1.3.8.1, 1.3.99.-
   FAD + H+ + Hexanoyl-CoA <=> FADH2 + (2E)-Hexenoyl-CoA  (cytosol_0)
   Genes: (Sphingomonas_sp._MAG_02__testmultiplegenomes.RAST.CDS.3107 or Sphingomonas_sp._MAG_02__testmultiplegenomes.RAST.CDS.2394) or Sphingomonas_sp._MAG_02__testmultiplegenomes.RAST.CDS.786

Subsystem: Fatty Acid Degradation